One subsystem of Path2Models BMID000000140620, a genome-scale metabolic model of Komagataella pastoris (strain GS115 / ATCC 20864): 1 reaction and 1 gene.
The model assigns no subsystems; reactions are grouped by the KEGG pathway of their KEGG reaction, so a group may be only a fragment of its pathway. Arrows are two-way because the pipeline did not curate directions.

1. CTP:ethanolamine-phosphate cytidylyltransferase, EC 2.7.7.14
   H(+) + diphosphate(3-) + CMP-2-aminoethylphosphonate ⇌ (2-aminoethyl)phosphonic acid zwitterion + CTP(3-)  (intracellular)
   Genes: PAS_chr4_0408

Subsystem: Phosphonate and phosphinate metabolism